AGORA2 Staphylococcus sciuri subsp sciuri Z8: Purine synthesis
Organism: Staphylococcus sciuri subsp sciuri Z8
11 reactions and 13 genes.

1. adenylsuccinate lyase, EC 4.3.2.2
   N6-(1,2-Dicarboxyethyl)-AMP <=> AMP + Fumarate  (cytosol)
   Genes: g.244081.CDS.1850 or g.244081.CDS.1850

2. adenylosuccinate lyase, EC 4.3.2.2
   (S)-2-[5-Amino-1-(5-phospho-D-ribosyl)imidazole-4-carboxamido]succinate <=> 5-Amino-1-(5-Phospho-D-ribosyl)imidazole-4-carboxamide + Fumarate  (cytosol)
   Genes: g.244081.CDS.1850 or g.244081.CDS.1850

3. Phosphoribosylaminoimidazolecarboxamide Formyltransferase, EC 2.1.2.3
   10-Formyltetrahydrofolate + 5-Amino-1-(5-Phospho-D-ribosyl)imidazole-4-carboxamide <=> 5-Formamido-1-(5-phospho-D-ribosyl)imidazole-4-carboxamide + 5,6,7,8-Tetrahydrofolate  (cytosol)
   Genes: g.244081.CDS.1828 and g.244081.CDS.1828

4. IMP Cyclohydrolase, EC 2.1.2.3, 3.5.4.10
   H2O + IMP <=> 5-Formamido-1-(5-phospho-D-ribosyl)imidazole-4-carboxamide  (cytosol)
   Genes: g.244081.CDS.1828 and g.244081.CDS.1828

5. Glutamine Phosphoribosyldiphosphate Amidotransferase, EC 2.4.2.14
   L-glutamine + H2O + 5-Phospho-alpha-D-ribose 1-diphosphate => L-glutamate + Diphosphate + 5-Phospho-beta-D-ribosylamine  (cytosol)
   Genes: g.244081.CDS.1258 or g.244081.CDS.1826

6. phosphoribosylglycinamide synthetase, EC 6.3.4.13
   ATP + Glycine + 5-Phospho-beta-D-ribosylamine => ADP + N1-(5-Phospho-D-ribosyl)glycinamide + H+ + phosphate  (cytosol)
   Genes: g.244081.CDS.1946

7. phosphoribosylglycinamide formyltransferase, irreversible, EC 2.1.2.2
   10-Formyltetrahydrofolate + N1-(5-Phospho-D-ribosyl)glycinamide => N2-Formyl-N1-(5-phospho-D-ribosyl)glycinamide + H+ + 5,6,7,8-Tetrahydrofolate  (cytosol)
   Genes: g.244081.CDS.1181 or g.244081.CDS.1181

8. Phosphoribosylformylglycinamidine Synthase, EC 6.3.5.3
   ATP + N2-Formyl-N1-(5-phospho-D-ribosyl)glycinamide + L-glutamine + H2O => ADP + 2-(Formamido)-N1-(5-phospho-D-ribosyl)acetamidine + L-glutamate + H+ + phosphate  (cytosol)
   Genes: g.244081.CDS.1049 and g.244081.CDS.1823 and g.244081.CDS.1928

9. phosphoribosylaminoimidazole synthase, EC 6.3.3.1
   ATP + 2-(Formamido)-N1-(5-phospho-D-ribosyl)acetamidine => ADP + 5-amino-1-(5-phospho-D-ribosyl)imidazole + 2 H+ + phosphate  (cytosol)
   Genes: g.244081.CDS.1084 or g.244081.CDS.1084

10. Phosphoribosylaminoimidazole carboxylase, EC 4.1.1.21
   5-amino-1-(5-phospho-D-ribosyl)imidazole + ATP + Bicarbonate => 5-amino-1-(5-phospho-D-ribosyl)imidazole-4-carboxylate + ADP + H+ + phosphate  (cytosol)
   Genes: g.244081.CDS.1333 and g.244081.CDS.1300

11. phosphoribosylaminoimidazolesuccinocarboxamide synthase, EC 6.3.2.6
   5-amino-1-(5-phospho-D-ribosyl)imidazole-4-carboxylate + L-aspartate + ATP => (S)-2-[5-Amino-1-(5-phospho-D-ribosyl)imidazole-4-carboxamido]succinate + ADP + H+ + phosphate  (cytosol)
   Genes: g.244081.CDS.1142 or g.244081.CDS.1084